AGORA2 Helicobacter pylori Gambia94 24: Inositol phosphate metabolism
Organism: Helicobacter pylori Gambia94 24
3 reactions and 4 genes.
Reactions are grouped by the subsystem they have in other AGORA2 strains.

reaction | equation | compartment | EC | gene rule | PMID
MI145PK: Inositol-1, 4, 5-Trisphosphate 3-Kinase | ATP + 1D-myo-inositol 1,4,5-trisphosphate(6-) -> ADP + H+ + 1D-myo-inositol 1,3,4,5-tetrakisphosphate(8-) | cytoplasm | - | WP_000833878.1 or HPGAM_RS01770 | -
MINOHPPH: myo-Inositol-hexakisphosphate 6-phosphohydrolase | H2O + myo-inositol hexakisphosphate(12-) <-> myo-inositol 1,3,4,5,6-pentakisphosphate(10-) + phosphate | cytoplasm | - | HPGAM_RS03280 | -
PMIPPT: ATP:1-phosphatidyl-1D-myo-inositol-4-phosphate 5-phosphotransferase | ATP + 1-phosphatidyl-1D-myo-inositol 4-phosphate(3-) <-> ADP + H+ + phosphatidylinositol 4,5-bisphosphate | cytoplasm | - | WP_001164313.1 | -